One subsystem of LPL_RA6 (Devlin-Moyer/macaw), a genome-scale metabolic model of Lactiplantibacillus plantarum WCFS1: 3 reactions and 4 genes.

- ATP + D-Fructose 6-phosphate <-> ADP + D-Fructose 1,6-bisphosphate in the system. ATP:D-fructose-6-phosphate 1-phosphotransferase (EC 2.7.1.11), encoded by lp_1898 or lp_2096.
- D-Fructose 1,6-bisphosphate <-> Glycerone phosphate + D-Glyceraldehyde 3-phosphate in the system. D-fructose-1,6-bisphosphate D-glyceraldehyde-3-phosphate-lyase (glycerone-phosphate-forming) (EC 4.1.2.13), encoded by lp_0330.
- L-Serine + 5,6,7,8-Tetrahydromethanopterin <-> H2O + Glycine + 5,10-Methylenetetrahydromethanopterin in the system. 5,10-methylenetetrahydromethanopterin:glycine hydroxymethyltransferase (EC 2.1.2.1), encoded by lp_2375.

Subsystem: Methane metabolism